Generated by homology with MetaCyc database (JunGeng/Microbiota-D3): 2-oxoisovalerate decarboxylation to isobutanoyl-CoA
Organism: Pyramidobacter piscolens W5455
3 reactions and 4 genes.

- BCAA-dehydrogenase-DH-lipoyl + NAD+ <-> BCAA-dehydrogenase-lipoyl + NADH + H+ in the system. dihydrolipoamide dehydrogenase;dihydrolipoyl dehydrogenase;lipoamide acyltransferase N6-(dihydrolipoyl)lysine:NAD+ oxidoreductase (EC 1.8.1.4), encoded by WP_009164910.1. PMID 13767908, 13471525, 16746974, 10966480.
- 3-methyl-2-oxobutanoate + BCAA-dehydrogenase-lipoyl + H+ <-> BCAA-dehydrogenase-2MP-DH-lipoyl + CO2 in the system. 2-keto-isovalerate dehydrogenase component;3-methyl-2-oxobutanoate dehydrogenase (EC 1.2.4.4), encoded by WP_009164905.1 or WP_009165275.1. Rhea 13460; KEGG R01701.
- BCAA-dehydrogenase-DH-lipoyl + isobutanoyl-CoA <-> BCAA-dehydrogenase-2MP-DH-lipoyl + CoA in the system. lipoamide acyltransferase;dihydrolipoyllysine-residue (2-methylpropanoyl)transferase (EC 2.3.1.168), encoded by MWL86_RS01630. KEGG R02662.